Pathway: Starch and sucrose metabolism - Treponema paraluiscuniculi L2
KEGG pathway tpaa00500
Organism: Treponema paraluiscuniculi L2 (Prokaryotes > Bacteria > Spirochaetota > Treponema)
Derived from the reference map by orthology, which does not show that the pathway is active here.
Only part of this genome's gene assignments is listed here.
Class: Metabolism > Carbohydrate metabolism

[Reactions]
Amylose <=> Starch (R02110, EC 2.4.1.18). Catalysed by 1,4-alpha-glucan branching enzyme: TPLL2_0358.
D-Glucose 1-phosphate <=> D-Glucose 6-phosphate (R08639, EC 5.4.2.2). Catalysed by phosphoglucomutase: TPLL2_0642.
D-Glucose => D-Glucose 6-phosphate. ATP + D-Glucose <=> ADP + D-Glucose 6-phosphate (R00299, EC 2.7.1.1). Catalysed by hexokinase: TPLL2_0505.
D-Glucose 6-phosphate <=> D-Fructose 6-phosphate (R00771, EC 5.3.1.9). Catalysed by glucose-6-phosphate isomerase: pgi (TPLL2_0475).
D-Fructose => D-Fructose 6-phosphate. ATP + D-Fructose <=> ADP + D-Fructose 6-phosphate (R00760, EC 2.7.1.1). Catalysed by hexokinase: TPLL2_0505.
